One subsystem of 364_or_mb1_mdr_rdr_dp_mb2_lib_bz_fix (JorgeAEP/JorgeEspejel_MasterThesis), a genome-scale metabolic model of an organism or community that the file does not name: 3 reactions and 1 gene.
The model file names no subsystems; reactions are grouped by the subsystem or pathway that their identifiers have in BiGG, VMH, KEGG or MetaCyc, so a group may be only a fragment of its pathway.

1. 3  nucleotidase  guanosine 3  phosphate, EC 3.1.3.6
   Guanosine 3 phosphate + H2O ⇌ Guanosine + Phosphate  (cytosol)
   Rhea 27862, 27863; KEGG R02148; MetaNetX MNXR94936

2. Deoxycytidine kinase, EC 2.7.1.145, 2.7.1.213, 2.7.1.74
   ATP + Deoxycytidine → ADP + DCMP + H+  (cytosol)
   Rhea 46040, 46041; KEGG R01666; MetaNetX MNXR95433

3. Uricase, EC 1.7.3.3
   2 H2O + O2 + Urate → Allantoin + CO2 + Hydrogen peroxide  (cytosol)
   Genes: POLKBP_02392
   Rhea 30651, 30652; MetaNetX MNXR105159

Subsystem: Nucleotides and nucleic acids